Th17_SpecificModel_matlab (HelikarLab/COMO): Drug metabolism (part 4 of 5)
Organism: Homo sapiens
431 reactions and 19 genes.

273. Excretion of Methyl-hydroxy-gliclazide into hepatic vein (MHGLZtev)
   Methyl-hydroxy-gliclazide [cytoplasm] ⇌ Methyl-hydroxy-gliclazide [extracellular]
   Note: Major metabolites identified in urine for gliclazide: methyl-OH-gliclazide, ; carboxy-gliclazide (30%), 6-beta-OH gliclazide (11%), 7-alpha, ; beta-OH-gliclazide represents 1% ; 3% respectively, 6-alpha-OH-gliclazide & 4-beta-OH-gliclazide accounted to 2%, dehydro-gliclazide was a minor metabolite.

274. NDERSVitr
   N-desmethyl-rosuvastatin [cytoplasm] ⇌ N-desmethyl-rosuvastatin [endoplasmic_reticulum]

275. NFDOHitr
   hydroxy metabolite of nifedipine [endoplasmic_reticulum] ⇌ hydroxy metabolite of nifedipine [cytoplasm]

276. Lactonization of hydroxy metabolite of nifedipine in hepatocytes (NFDLAChc)
   H+ + hydroxy metabolite of nifedipine ⇌ H2O + lactone form of nifedipine  (cytoplasm)
   Note: The most important site of oxidative drug metabolism of nifedipine is the hepatic cytochrome P-450 system, the activity of which can be altered by various factors. In vitro expriments suggested, CYP3A4 ; CYP3A5 both contribute to nifedipine biotransformation in human liver microsomes, with CYP3A5 being metabolically less active than CYP3A4 in general. Direct evidence of extensive trans-hepatic extraction of nifedipine in man has confirmed that the liver is the principal site of first pass metabolism.

277. Exit of lactone form of nifedipine into portal vein (NFDLACtep)
   lactone form of nifedipine [cytoplasm] ⇌ lactone form of nifedipine [extracellular]
   Note: no transporter has been identified

278. Exit of hydroxy metabolite of nifedipine into portal vein (NFDOHtep)
   hydroxy metabolite of nifedipine [cytoplasm] ⇌ hydroxy metabolite of nifedipine [extracellular]
   Note: no transporter has been identified

279. Uptake of nifedipine into enterocytes (NFDtd)
   Nifedipine [extracellular] ⇌ Nifedipine [cytoplasm]
   Note: Exact transport protein is not known, hence, difussion is assumed.

280. Oxidation of nifepine to nitropyridine metabolite in hepatocytes (NFDOXDhc)
   NADP+ + Nifedipine → H+ + NADPH + Nitropyridine metabolite of nifedipine  (cytoplasm)
   Note: The most important site of oxidative drug metabolism of nifedipine is the hepatic cytochrome P-450 system, the activity of which can be altered by various factors. In vitro expriments suggested, CYP3A4 ; CYP3A5 both contribute to nifedipine biotransformation in human liver microsomes, with CYP3A5 being metabolically less active than CYP3A4 in general. Direct evidence of extensive trans-hepatic extraction of nifedipine in man has confirmed that the liver is the principal site of first pass metabolism.

281. NFDNPYitr
   Nitropyridine metabolite of nifedipine [cytoplasm] ⇌ Nitropyridine metabolite of nifedipine [endoplasmic_reticulum]

282. Demethylation of nitropyridine metabolite of nifedipine in hepatocytes (NFDDMEThr)
   S-Adenosyl-L-Homocysteine + Nitropyridine metabolite of nifedipine → S-Adenosyl-L-Methionine + acid metabolite of nifedipine  (endoplasmic_reticulum)
   Note: The most important site of oxidative drug metabolism of nifedipine is the hepatic cytochrome P-450 system, the activity of which can be altered by various factors. In vitro expriments suggested, CYP3A4 ; CYP3A5 both contribute to nifedipine biotransformation in human liver microsomes, with CYP3A5 being metabolically less active than CYP3A4 in general. Direct evidence of extensive trans-hepatic extraction of nifedipine in man has confirmed that the liver is the principal site of first pass metabolism.

283. Spontaneous conversion of glucuronide to cerivastatin-M22 in hepatocytes (CRVSM22hc)
   S-Adenosyl-L-Methionine + cerivastatin-M1-glucuronide → S-Adenosyl-L-Homocysteine + cerivastatin-M22 + D-Glucuronate + H+  (endoplasmic_reticulum)
   Note: glucuronidation is a mjor pathway for inter-conversion of free acid form ; lactone forms, ; subsequent elimination of the drug. CH3 in reactant not accounted for, hence, methyl group acceptor (SAH) ; donor (SAM) added for element & charge balance.

284. Demethylation of 13-O-desmethyl-tacrolimus to 13,31-O-Didesmethyl-tacrolimus in hepatocytes (1331TAALThr)
   13-O-desmethyl tacrolimus, 13-DMT or M-I + S-Adenosyl-L-Homocysteine + H+ → 13,31-O-Didesmethyl-tacrolimus + S-Adenosyl-L-Methionine  (endoplasmic_reticulum)
   Note: First generation metabolites are those directly derived from tacrolimus ; are changed in one position (i.e., mono-demethylated, & hydroxy derivatives). Second generation metabolites are generated by further metabolism of first generation metabolites ; are modified in more than one position (i.e., di-demthylated, & epoxide derivative). Metabolic changes in certain positions, such as 13-O-demethylation, lead to secondary nonenzymatic rearrangement of the macrolide ring resulting in several isomers. One proton added to reactant side for element & charge balance.

285. 13HTACRitr
   13,31-O-Didesmethyl-tacrolimus [endoplasmic_reticulum] ⇌ 13,31-O-Didesmethyl-tacrolimus [cytoplasm]

286. Efflux of 13,31-O-Didesmethyl-tacrolimus into bile (1331TACRteb)
   13,31-O-Didesmethyl-tacrolimus [cytoplasm] + ATP [cytoplasm] + H2O [cytoplasm] → 13,31-O-Didesmethyl-tacrolimus [extracellular] + ADP [cytoplasm] + H+ [cytoplasm] + Orthophosphate [cytoplasm]
   Note: During an 11-day period, 78 to 95% of the oral dose was excreted predominantly in the feces (urinary excretion accounted for less than 3% of total radioactivity). In both urine ; feces, only trace amounts of unchanged drug were detected (0.3 ; 0.5%, respectively) indicating extensive metabolism. These data indicate that bile is the principal route of elimination. Renal clearance accounts for less than 1% of the total body clearance, suggesting that renal impairment is unlikely to affect the disposition of tacrolimus. The metabolites found in blood were demethyl-tacrolimus ; demethyl-hydroxy-ta

287. Exit of 13,31-O-Didesmethyl-tacrolimus into hepatic vein (1331TACRtev)
   13,31-O-Didesmethyl-tacrolimus [cytoplasm] → 13,31-O-Didesmethyl-tacrolimus [extracellular]
   Note: During an 11-day period, 78 to 95% of the oral dose was excreted predominantly in the feces (urinary excretion accounted for less than 3% of total radioactivity). In both urine ; feces, only trace amounts of unchanged drug were detected (0.3 ; 0.5%, respectively) indicating extensive metabolism. These data indicate that bile is the principal route of elimination. Renal clearance accounts for less than 1% of the total body clearance, suggesting that renal impairment is unlikely to affect the disposition of tacrolimus. The metabolites found in blood were demethyl-tacrolimus ; demethyl-hydroxy-ta

288. Spontaneous conversion of glucuronide to cerivastatin-M31 in hepatocytes (CRVSM31hc)
   S-Adenosyl-L-Methionine + cerivastatin-M23-glucuronide → S-Adenosyl-L-Homocysteine + cerivastatin-M31 + D-Glucuronate + H+  (endoplasmic_reticulum)
   Note: glucuronidation is a mjor pathway for inter-conversion of free acid form ; lactone forms, ; subsequent elimination of the drug. CH3 in reactant not accounted for, hence, methyl group acceptor (SAH) ; donor (SAM) added for element & charge balance.

289. Demethylation of 31-O-desmethyl-tacrolimus to 13,31-O-Didesmethyl-tacrolimus in hepatocytes (1331TACRhr)
   31-DMT or M-II, 31-O-desmethyl tacrolimus + S-Adenosyl-L-Homocysteine + H+ → 13,31-O-Didesmethyl-tacrolimus + S-Adenosyl-L-Methionine  (endoplasmic_reticulum)
   Note: First generation metabolites are those directly derived from tacrolimus ; are changed in one position (i.e., mono-demethylated, & hydroxy derivatives). Second generation metabolites are generated by further metabolism of first generation metabolites ; are modified in more than one position (i.e., di-demthylated, & epoxide derivative). Metabolic changes in certain positions, such as 13-O-demethylation, lead to secondary nonenzymatic rearrangement of the macrolide ring resulting in several isomers. One proton added to reactant side for element & charge balance.

290. TMACMPhr
   S-Adenosyl-L-Methionine + H+ + NADPH + NAPQI + Oxygen + 3'-Phosphoadenylyl Sulfate → S-Adenosyl-L-Homocysteine + H2O + NADP+ + Adenosine 3,5-Bismonophosphate + thiomethyl-conjugate-acetaminophen  (endoplasmic_reticulum)

291. Demthylation of tacrolimus to 13-O-desmethyl tacrolimus in hepatocytes (13DMThr)
   S-Adenosyl-L-Homocysteine + H+ + Tacrolimus → 13-O-desmethyl tacrolimus, 13-DMT or M-I + S-Adenosyl-L-Methionine  (endoplasmic_reticulum)
   Note: Cytochrome P450 3A (CYP3A) is the subfamily of P450 isoforms responsible for the metabolism of tacrolimus (Sattler et al., 1992; Bader et al., 2000). Four primary metabolites ; four secondary metabolites have been identified in liver microsomal incubations (Iwasaki et al., 1993, 1995). The primary metabolites, which account for most of the metabolic clearance of tacrolimus, are 13-O-desmethyl tacrolimus (13-DMT or M-I), 15-O-desmethyl tacrolimus (15-DMT or M-III), 31-O-desmethyl tacrolimus (31-DMT or M-II), ; 12-hydroxy tacrolimus (12-HT or M-VI).

292. 13DMTitr
   13-O-desmethyl tacrolimus, 13-DMT or M-I [endoplasmic_reticulum] ⇌ 13-O-desmethyl tacrolimus, 13-DMT or M-I [cytoplasm]

293. Exit of 13-O-desmethyl tacrolimus into portal blood (13DMTtep)
   13-O-desmethyl tacrolimus, 13-DMT or M-I [cytoplasm] ⇌ 13-O-desmethyl tacrolimus, 13-DMT or M-I [extracellular]
   Note: Tacrolimus is a drug with high permeability to the intestinal membrane ; the low oral dose, its absorption is considered to complete quickly in the upper intestine after oral administration. The authors have shown that tacrolimus is an intrinsically high-permeability drug, but shows significant site dependence in intestinal permeability. The permeability was found to be highest at jejunum followed by ileum ; colon. Tacrolimus is metabolized in the small intestine, ; the metabolites enter portal blood or lumen.

294. Efflux of 13-O-desmethyl tacrolimus into intestinal lumen by ABC transporter (13DMTtu)
   13-O-desmethyl tacrolimus, 13-DMT or M-I [cytoplasm] + ATP [cytoplasm] + H2O [cytoplasm] → 13-O-desmethyl tacrolimus, 13-DMT or M-I [extracellular] + ADP [cytoplasm] + H+ [cytoplasm] + Orthophosphate [cytoplasm]
   Note: The metabolites of tacrolimus are better substrates of another active transporter than the parent, thus avoiding inhibition of metabolite efflux by the high concentrations of the parent drug.

295. Demthylation of 13-O-desmethyl tacrolimus to 13,15-O-didesmethyl tacrolimus in hepatocytes (1513DTACRhr)
   13-O-desmethyl tacrolimus, 13-DMT or M-I + S-Adenosyl-L-Homocysteine + H+ → 13,15-O-didesmethyl tacrolimus + S-Adenosyl-L-Methionine  (endoplasmic_reticulum)
   Note: Cytochrome P450 3A (CYP3A) is the subfamily of P450 isoforms responsible for the metabolism of tacrolimus (Sattler et al., 1992; Bader et al., 2000). Four primary metabolites ; four secondary metabolites have been identified in liver microsomal incubations (Iwasaki et al., 1993, 1995). The primary metabolites, which account for most of the metabolic clearance of tacrolimus, are 13-O-desmethyl tacrolimus (13-DMT or M-I), 15-O-desmethyl tacrolimus (15-DMT or M-III), 31-O-desmethyl tacrolimus (31-DMT or M-II), ; 12-hydroxy tacrolimus (12-HT or M-VI). One proton added to reactant side for element 

296. 1513TACRitr
   13,15-O-didesmethyl tacrolimus [endoplasmic_reticulum] ⇌ 13,15-O-didesmethyl tacrolimus [cytoplasm]

297. Exit of 13,15-O-didesmethyl tacrolimus into portal blood (1513TACRtep)
   13,15-O-didesmethyl tacrolimus [cytoplasm] ⇌ 13,15-O-didesmethyl tacrolimus [extracellular]
   Note: Tacrolimus is a drug with high permeability to the intestinal membrane ; the low oral dose, its absorption is considered to complete quickly in the upper intestine after oral administration. The authors have shown that tacrolimus is an intrinsically high-permeability drug, but shows significant site dependence in intestinal permeability. The permeability was found to be highest at jejunum followed by ileum ; colon. Tacrolimus is metabolized in the small intestine, ; the metabolites enter portal blood or lumen.

298. Efflux of 13,15-O-didesmethyl tacrolimus into intestinal lumen by ABC transporter (1513TACRtu)
   13,15-O-didesmethyl tacrolimus [cytoplasm] + ATP [cytoplasm] + H2O [cytoplasm] → 13,15-O-didesmethyl tacrolimus [extracellular] + ADP [cytoplasm] + H+ [cytoplasm] + Orthophosphate [cytoplasm]
   Note: The metabolites of tacrolimus are better substrates of another active transporter than the parent, thus avoiding inhibition of metabolite efflux by the high concentrations of the parent drug.

299. Demthylation of 15-O-desmethyl tacrolimus to 13,15-O-didesmethyl tacrolimus in hepatocytes (1513DTALThr)
   15-DMT or M-III, 15-O-desmethyl tacrolimus + S-Adenosyl-L-Homocysteine + H+ → 13,15-O-didesmethyl tacrolimus + S-Adenosyl-L-Methionine  (endoplasmic_reticulum)
   Note: First generation metabolites are those directly derived from tacrolimus ; are changed in one position (i.e., mono-demethylated, & hydroxy derivatives). Second generation metabolites are generated by further metabolism of first generation metabolites ; are modified in more than one position (i.e., di-demthylated, & epoxide derivative). Metabolic changes in certain positions, such as 13-O-demethylation, lead to secondary nonenzymatic rearrangement of the macrolide ring resulting in several isomers. One proton added to reactant side for element & charge balance.

300. Demethylation of 15-O-desmethyl tacrolimus to 15, 31-O-Didesmethyl-tacrolimus in hepatocytes (1531TACRhr)
   15-DMT or M-III, 15-O-desmethyl tacrolimus + S-Adenosyl-L-Homocysteine + H+ → 15, 31-O-Didesmethyl-tacrolimus + S-Adenosyl-L-Methionine  (endoplasmic_reticulum)
   Note: First generation metabolites are those directly derived from tacrolimus ; are changed in one position (i.e., mono-demethylated, & hydroxy derivatives). Second generation metabolites are generated by further metabolism of first generation metabolites ; are modified in more than one position (i.e., di-demthylated, & epoxide derivative). Metabolic changes in certain positions, such as 13-O-demethylation, lead to secondary nonenzymatic rearrangement of the macrolide ring resulting in several isomers. One proton added to reactant side for element & charge balance.

301. 1531TACRitr
   15, 31-O-Didesmethyl-tacrolimus [endoplasmic_reticulum] ⇌ 15, 31-O-Didesmethyl-tacrolimus [cytoplasm]

302. Efflux of 15, 31-O-Didesmethyl-tacrolimus into bile (1531TACRteb)
   15, 31-O-Didesmethyl-tacrolimus [cytoplasm] + ATP [cytoplasm] + H2O [cytoplasm] → 15, 31-O-Didesmethyl-tacrolimus [extracellular] + ADP [cytoplasm] + H+ [cytoplasm] + Orthophosphate [cytoplasm]
   Note: During an 11-day period, 78 to 95% of the oral dose was excreted predominantly in the feces (urinary excretion accounted for less than 3% of total radioactivity). In both urine ; feces, only trace amounts of unchanged drug were detected (0.3 ; 0.5%, respectively) indicating extensive metabolism. These data indicate that bile is the principal route of elimination. Renal clearance accounts for less than 1% of the total body clearance, suggesting that renal impairment is unlikely to affect the disposition of tacrolimus. The metabolites found in blood were demethyl-tacrolimus ; demethyl-hydroxy-ta

303. Exit of 15, 31-O-Didesmethyl-tacrolimus into hepatic vein (1531TACRtev)
   15, 31-O-Didesmethyl-tacrolimus [cytoplasm] → 15, 31-O-Didesmethyl-tacrolimus [extracellular]
   Note: During an 11-day period, 78 to 95% of the oral dose was excreted predominantly in the feces (urinary excretion accounted for less than 3% of total radioactivity). In both urine ; feces, only trace amounts of unchanged drug were detected (0.3 ; 0.5%, respectively) indicating extensive metabolism. These data indicate that bile is the principal route of elimination. Renal clearance accounts for less than 1% of the total body clearance, suggesting that renal impairment is unlikely to affect the disposition of tacrolimus. The metabolites found in blood were demethyl-tacrolimus ; demethyl-hydroxy-ta

304. Demethylation of 31-O-desmethyl tacrolimus to 15, 31-O-Didesmethyl-tacrolimus in hepatocytes (1531TALThr)
   31-DMT or M-II, 31-O-desmethyl tacrolimus + S-Adenosyl-L-Homocysteine + H+ → 15, 31-O-Didesmethyl-tacrolimus + S-Adenosyl-L-Methionine  (endoplasmic_reticulum)
   Note: First generation metabolites are those directly derived from tacrolimus ; are changed in one position (i.e., mono-demethylated, & hydroxy derivatives). Second generation metabolites are generated by further metabolism of first generation metabolites ; are modified in more than one position (i.e., di-demthylated, & epoxide derivative). Metabolic changes in certain positions, such as 13-O-demethylation, lead to secondary nonenzymatic rearrangement of the macrolide ring resulting in several isomers. One proton added to reactant side for element & charge balance.

305. Demethylation of tacrolimus to 15-O-desmethyl tacrolimus in hepatocytes (15DMThr)
   S-Adenosyl-L-Homocysteine + H+ + Tacrolimus → 15-DMT or M-III, 15-O-desmethyl tacrolimus + S-Adenosyl-L-Methionine  (endoplasmic_reticulum)
   Note: Cytochrome P450 3A (CYP3A) is the subfamily of P450 isoforms responsible for the metabolism of tacrolimus (Sattler et al., 1992; Bader et al., 2000). Four primary metabolites ; four secondary metabolites have been identified in liver microsomal incubations (Iwasaki et al., 1993, 1995). The primary metabolites, which account for most of the metabolic clearance of tacrolimus, are 13-O-desmethyl tacrolimus (13-DMT or M-I), 15-O-desmethyl tacrolimus (15-DMT or M-III), 31-O-desmethyl tacrolimus (31-DMT or M-II), ; 12-hydroxy tacrolimus (12-HT or M-VI). One proton added to reactant side for element 

306. 15DMTitr
   15-DMT or M-III, 15-O-desmethyl tacrolimus [endoplasmic_reticulum] ⇌ 15-DMT or M-III, 15-O-desmethyl tacrolimus [cytoplasm]

307. Exit of 15-O-desmethyl tacrolimus into portal blood (15DMTtep)
   15-DMT or M-III, 15-O-desmethyl tacrolimus [cytoplasm] ⇌ 15-DMT or M-III, 15-O-desmethyl tacrolimus [extracellular]
   Note: Tacrolimus is a drug with high permeability to the intestinal membrane ; the low oral dose, its absorption is considered to complete quickly in the upper intestine after oral administration. The authors have shown that tacrolimus is an intrinsically high-permeability drug, but shows significant site dependence in intestinal permeability. The permeability was found to be highest at jejunum followed by ileum ; colon. Tacrolimus is metabolized in the small intestine, ; the metabolites enter portal blood or lumen.

308. Efflux of 15-O-desmethyl tacrolimus into intestinal lumen by ABC transporter (15DMTtu)
   15-DMT or M-III, 15-O-desmethyl tacrolimus [cytoplasm] + ATP [cytoplasm] + H2O [cytoplasm] → 15-DMT or M-III, 15-O-desmethyl tacrolimus [extracellular] + ADP [cytoplasm] + H+ [cytoplasm] + Orthophosphate [cytoplasm]
   Note: The metabolites of tacrolimus are better substrates of another active transporter than the parent, thus avoiding inhibition of metabolite efflux by the high concentrations of the parent drug.

309. Demethylation of tacrolimus to 31-O-desmethyl tacrolimus in hepatocytes (31DMThr)
   S-Adenosyl-L-Homocysteine + H+ + Tacrolimus → 31-DMT or M-II, 31-O-desmethyl tacrolimus + S-Adenosyl-L-Methionine  (endoplasmic_reticulum)
   Note: Cytochrome P450 3A (CYP3A) is the subfamily of P450 isoforms responsible for the metabolism of tacrolimus (Sattler et al., 1992; Bader et al., 2000). Four primary metabolites ; four secondary metabolites have been identified in liver microsomal incubations (Iwasaki et al., 1993, 1995). The primary metabolites, which account for most of the metabolic clearance of tacrolimus, are 13-O-desmethyl tacrolimus (13-DMT or M-I), 15-O-desmethyl tacrolimus (15-DMT or M-III), 31-O-desmethyl tacrolimus (31-DMT or M-II), ; 12-hydroxy tacrolimus (12-HT or M-VI). One proton added to reactant side for element 

310. 31DMTitr
   31-DMT or M-II, 31-O-desmethyl tacrolimus [endoplasmic_reticulum] ⇌ 31-DMT or M-II, 31-O-desmethyl tacrolimus [cytoplasm]

311. Exit of 31-O-desmethyl tacrolimus into portal blood (31DMTtep)
   31-DMT or M-II, 31-O-desmethyl tacrolimus [cytoplasm] ⇌ 31-DMT or M-II, 31-O-desmethyl tacrolimus [extracellular]
   Note: Tacrolimus is a drug with high permeability to the intestinal membrane ; the low oral dose, its absorption is considered to complete quickly in the upper intestine after oral administration. The authors have shown that tacrolimus is an intrinsically high-permeability drug, but shows significant site dependence in intestinal permeability. The permeability was found to be highest at jejunum followed by ileum ; colon. Tacrolimus is metabolized in the small intestine, ; the metabolites enter portal blood or lumen.

312. Efflux of 31-O-desmethyl tacrolimus into intestinal lumen by ABC transporter (31DMTtu)
   31-DMT or M-II, 31-O-desmethyl tacrolimus [cytoplasm] + ATP [cytoplasm] + H2O [cytoplasm] → 31-DMT or M-II, 31-O-desmethyl tacrolimus [extracellular] + ADP [cytoplasm] + H+ [cytoplasm] + Orthophosphate [cytoplasm]
   Note: The metabolites of tacrolimus are better substrates of another active transporter than the parent, thus avoiding inhibition of metabolite efflux by the high concentrations of the parent drug.

313. Formation of epoxy derivative of tacrolimus in hepatocytes (EPOXTAChr)
   3 S-Adenosyl-L-Homocysteine + 3 H+ + Oxygen + Tacrolimus → 3 S-Adenosyl-L-Methionine + 31-O-Desmethyl,19-Hydroxy,37, 39-Epoxy-tacrolimus  (endoplasmic_reticulum)
   Note: First generation metabolites are those directly derived from tacrolimus ; are changed in one position (i.e., mono-demethylated, & hydroxy derivatives). Second generation metabolites are generated by further metabolism of first generation metabolites ; are modified in more than one position (i.e., di-demthylated, & epoxide derivative). Metabolic changes in certain positions, such as 13-O-demethylation, lead to secondary nonenzymatic rearrangement of the macrolide ring resulting in several isomers. Demethylation mechanism added in order to account for loss of methyl groups.

314. Glucuronidation of thiomethyl-acetaminophen conjugate in hepatocytes (GTACMPhr)
   thiomethyl-conjugate-acetaminophen + Uridine-5'-Diphosphate-Glucuronate → glucuronide-thiomethyl-acetaminophen conjugate + H+ + Uridine Diphosphate  (endoplasmic_reticulum)
   Note: minor oxidative metabolites of acetaminophen, i.e., thiomethyl & thiomethyl-sulphoxide are glucuronidated ; sulphated for release into hepatic vein, ; finally in urine. One proton added to prodcut side for element & charge balance.

315. Formation of thiomethyl-sulphoxide-conjugate of acetaminophen in hepatocytes (THSACMPhr)
   H+ + NADPH + Oxygen + thiomethyl-conjugate-acetaminophen → H2O + NADP+ + thiomethyl-sulphoxide-conjugate-acetaminophen  (endoplasmic_reticulum)
   Note: minor oxidative metabolite of acetaminophen

316. THSACMPitr
   thiomethyl-sulphoxide-conjugate-acetaminophen [endoplasmic_reticulum] ⇌ thiomethyl-sulphoxide-conjugate-acetaminophen [cytoplasm]

317. Sulphation of thiomethyl-sulphoxide-conjugate of acetaminophen in hepatocytes (TSACMSULhc)
   3'-Phosphoadenylyl Sulfate + thiomethyl-sulphoxide-conjugate-acetaminophen → H+ + Adenosine 3,5-Bismonophosphate + thiomethyl-sulphoxide-acetaminophen-sulphate  (cytoplasm)
   Note: minor oxidative metabolites of acetaminophen, i.e., thiomethyl & thiomethyl-sulphoxide are glucuronidated ; sulphated for release into hepatic vein, ; finally in urine. One proton added to prodcut side for element & charge balance.

318. Efflux of thiomethyl-sulphoxide-acetaminophen-sulphate into hepatic vein (TSACMSULtev)
   ATP [cytoplasm] + H2O [cytoplasm] + thiomethyl-sulphoxide-acetaminophen-sulphate [cytoplasm] → ADP [cytoplasm] + H+ [cytoplasm] + Orthophosphate [cytoplasm] + thiomethyl-sulphoxide-acetaminophen-sulphate [extracellular]
   Note: The urinary metabolites after a therapeutic dose of paracetamol were identified as free paracetamol, paracetamol sulphate, 3-hydroxy-paracetamol-3-sulphate, 3-methoxy-paracetamol sulphate, paracetamol glucuronide, 3-methoxy-paracetamol glucuronide, paracetamol 3-cysteine conjugate ; paracetamol 3-mercapturate.

319. Glucuronidation of thiomethyl-sulphoxide-conjugate of acetaminophen in hepatocytes (TSACMGLUChr)
   thiomethyl-sulphoxide-conjugate-acetaminophen + Uridine-5'-Diphosphate-Glucuronate → H+ + thiomethyl-sulphoxide-acetaminophen-glucuronide + Uridine Diphosphate  (endoplasmic_reticulum)
   Note: minor oxidative metabolites of acetaminophen, i.e., thiomethyl & thiomethyl-sulphoxide are glucuronidated ; sulphated for release into hepatic vein, ; finally in urine. One proton added to prodcut side for element & charge balance.

320. TSACMGLUCitr
   thiomethyl-sulphoxide-acetaminophen-glucuronide [cytoplasm] ⇌ thiomethyl-sulphoxide-acetaminophen-glucuronide [endoplasmic_reticulum]

321. TMACMPitr
   thiomethyl-conjugate-acetaminophen [endoplasmic_reticulum] ⇌ thiomethyl-conjugate-acetaminophen [cytoplasm]

322. Sulphation of thiomethyl-acetaminophen conjugate in hepatocytes (STACMPhc)
   3'-Phosphoadenylyl Sulfate + thiomethyl-conjugate-acetaminophen → H+ + Adenosine 3,5-Bismonophosphate + sulphate-conjugate of thiomethyl-acetaminophen  (cytoplasm)
   Note: minor oxidative metabolites of acetaminophen, i.e., thiomethyl & thiomethyl-sulphoxide are glucuronidated ; sulphated for release into hepatic vein, ; finally in urine. One proton added to prodcut side for element & charge balance.

323. Efflux of sulphate-thiomethyl-acetaminophen conjugate into hepatic vein (STACMPtev)
   ATP [cytoplasm] + H2O [cytoplasm] + sulphate-conjugate of thiomethyl-acetaminophen [cytoplasm] → ADP [cytoplasm] + H+ [cytoplasm] + Orthophosphate [cytoplasm] + sulphate-conjugate of thiomethyl-acetaminophen [extracellular]
   Note: The urinary metabolites after a therapeutic dose of paracetamol were identified as free paracetamol, paracetamol sulphate, 3-hydroxy-paracetamol-3-sulphate, 3-methoxy-paracetamol sulphate, paracetamol glucuronide, 3-methoxy-paracetamol glucuronide, paracetamol 3-cysteine conjugate ; paracetamol 3-mercapturate.

324. CRVSM22itr
   cerivastatin-M22 [endoplasmic_reticulum] ⇌ cerivastatin-M22 [cytoplasm]

325. NFDACitr
   acid metabolite of nifedipine [endoplasmic_reticulum] ⇌ acid metabolite of nifedipine [cytoplasm]

326. Exit of acid metabolite of nifedipine into portal vein (NFDACtep)
   acid metabolite of nifedipine [cytoplasm] ⇌ acid metabolite of nifedipine [extracellular]
   Note: no transporter has been identified

327. Exit of nitropyridine metabolite of nifedipine into portal vein (NFDNPYtep)
   Nitropyridine metabolite of nifedipine [cytoplasm] ⇌ Nitropyridine metabolite of nifedipine [extracellular]
   Note: no transporter has been identified

328. Release of oxypurinol into portal blood (OXYPtepv)
   H+ [cytoplasm] + oxypurinol [cytoplasm] ⇌ H+ [extracellular] + oxypurinol [extracellular]
   Note: release into the portal blood, same as allopurinol

329. PAPSitr
   3'-Phosphoadenylyl Sulfate [endoplasmic_reticulum] ⇌ 3'-Phosphoadenylyl Sulfate [cytoplasm]

330. Sulphation of acetaminophen in hepatocytes (ACMPShc), EC 2.8.2.1
   acetaminophen/paracetamol + 3'-Phosphoadenylyl Sulfate → H+ + Adenosine 3,5-Bismonophosphate + sulphate-conjugate-acetaminophen  (cytoplasm)
   Genes: SULT1A1
   Note: In case of rat study, the liver is the sole site of systemic sulphation  of paracetamol,  ; such  an obserrvation  has  clear implications for the  toxicology  of paracctamol  in extrahepatic tissues. About 30 ; 55% of administered paracetamol is excreted in urine as paracetamol-sulphate-comjugate ; par-glucuronide-conjugate, respectively. One proton added to product side for element & charge balance.

331. Conjugation of cyclosporine with sulphate for excretion in hepatocytes (CSASULPhc)
   cyclosporine + 3'-Phosphoadenylyl Sulfate → cyclosporine-sulphate + H+ + Adenosine 3,5-Bismonophosphate  (cytoplasm)
   Note: Two phase II metabolites of cyclosporin have been described: a sulfate conjugate ; a glucuronide. The sulfate conjugate has been found in high concentrations in bile ; plasma of cyclosporin treated patients. The glucuronidated metabolite was isolated from human bile. One proton added to product side for element & charge balance.

332. Efflux of cyclosporine-sulphate into bile (CSASULPteb)
   ATP [cytoplasm] + cyclosporine-sulphate [cytoplasm] + H2O [cytoplasm] → ADP [cytoplasm] + cyclosporine-sulphate [extracellular] + H+ [cytoplasm] + Orthophosphate [cytoplasm]
   Evidence: PMID 9626758
   Note: No transport protein has been identified. Hepatic ABCB1 transporter is inhibited by cyclosporine. In rat studies,  Cyclosporine A entered hepatocytes by passive diffusion ; was secreted by p-glycoprotein (PMID: 9626758).

333. Efflux of cyclosporine-sulphate into hepatic vein (CSASULPtev)
   cyclosporine-sulphate [cytoplasm] ⇌ cyclosporine-sulphate [extracellular]
   Evidence: PMID 9626758
   Note: No transport protein has been identified. Hepatic ABCB1 transporter is inhibited by cyclosporine. In rat studies,  Cyclosporine A entered hepatocytes by passive diffusion ; was secreted by p-glycoprotein (PMID: 9626758).

334. PTVSTitr
   pitavastatin [cytoplasm] ⇌ pitavastatin [endoplasmic_reticulum]

335. Spontaneous conversion of glucuronide to lactone form of pitavastatin in hepatocytes (PTVSTLAChc)
   pitavastatin-glucuronide → 2 D-Glucuronate + pitavastatin-lactone  (endoplasmic_reticulum)
   Note: The formation of acyl glucuronides is a major metabolic pathway for many compounds containing a carboxylic acid (Faed 1984). These acyl glucuronides can undergo hydrolysis ; are capable of reacting with protein nucleophiles to form covalent adducts (Ding et al. 1995). On the other h;, the characteristic migration of the acyl group, which occurs in ester-type glucuronides, was not observed in the metabolism of pitavastatin (Kojima et al. 1999a). These findings implied that the elimination of pitavastatin acyl glucuronides to its lactone form was rapid, indicating the covalent adducts might be n

336. PTVSTLACitr
   pitavastatin-lactone [endoplasmic_reticulum] ⇌ pitavastatin-lactone [cytoplasm]

337. Exit of pravastatin-lactone into hepatic vein (PTVSTLACtev)
   pitavastatin-lactone [cytoplasm] ⇌ pitavastatin-lactone [extracellular]
   Note: Following a single oral dose of pitavastatin, a mean of 15% (parent compound ; metabolites) of the dose was excreted in the urine, ; a mean of 79% of the dose was excreted in the faeces. The lactone form of pitavastatin, which can be reversibly converted to the parent drug, is found as a major metabolite in plasma following oral administration in animals ; human (Fujino et al. 1999b, Kojima et al. 1999b). This suggests that pitavastatin ; pitavastatin lactone coexist at equilibrium in blood after administration of the drug.

338. PTVSTM13itr
   pitavastatin-M13 [endoplasmic_reticulum] ⇌ pitavastatin-M13 [cytoplasm]

339. PTVSTM13te
   pitavastatin-M13 [cytoplasm] ⇌ pitavastatin-M13 [extracellular]

340. PTVSTM3itr
   pitavastatin-M3 [cytoplasm] ⇌ pitavastatin-M3 [endoplasmic_reticulum]

341. Efflux of pitavastatin from enterocytes into portal blood (PTVSTtep)
   pitavastatin [cytoplasm] ⇌ pitavastatin [extracellular]
   Note: Among clinically available statins, pravastatin ; rosuvastatin, have been categorized as hydrophilic statins; other statins are lipophilic. Pitavastatin is lipophilic, hence, diffusion reaction is added.

342. RSVitr
   rosuvastatin [cytoplasm] ⇌ rosuvastatin [endoplasmic_reticulum]

343. Glucuronidation of rosuvastatin in hepatocytes (RSVGLUChc)
   rosuvastatin + 2 Uridine-5'-Diphosphate-Glucuronate → rosuvastatin-glucuronide + 2 Uridine Diphosphate  (endoplasmic_reticulum)
   Note: Metabolites of rosuvastatin were, however, present in the circulation in this trial, ; 2 metabolites of rosuvastatin were identified in excreta: rosuvastatin-5S-lactone ; N-desmethyl rosuvastatin. The pharmacokinetic variables of rosuvastatin-5S-lactonean inactive metabolite of rosuvastatinhave been assessed in previous trials of rosuvastatin. Glucuronidation is an important intermediate step in formation of lactone forms of the statins.

344. Beta-glucuronidase of rosuvastatin-glucuronide in hepatocytes (RSVhc)
   2 H2O + rosuvastatin-glucuronide → 2 D-Glucuronate + 2 H+ + rosuvastatin  (endoplasmic_reticulum)
   Note: Metabolites of rosuvastatin were, however, present in the circulation in this trial, ; 2 metabolites of rosuvastatin were identified in excreta: rosuvastatin-5S-lactone ; N-desmethyl rosuvastatin. The pharmacokinetic variables of rosuvastatin-5S-lactonean inactive metabolite of rosuvastatinhave been assessed in previous trials of rosuvastatin. Glucuronidation is an important intermediate step in formation of lactone forms of the statins. 2 protons added to product side for element & charge balance.

345. Spontaneous conversion to rosuvastatin-5S-lactone in hepatocytes (RSVLAChv)
   rosuvastatin-glucuronide → 2 D-Glucuronate + rosuvastatin-5S-lactone  (endoplasmic_reticulum)
   Note: Metabolites of rosuvastatin were, however, present in the circulation in this trial, ; 2 metabolites of rosuvastatin were identified in excreta: rosuvastatin-5S-lactone ; N-desmethyl rosuvastatin. The pharmacokinetic variables of rosuvastatin-5S-lactonean inactive metabolite of rosuvastatinhave been assessed in previous trials of rosuvastatin. Glucuronidation is an important intermediate step in formation of lactone forms of the statins.